# Fatty acid metabolism - Aminobacter niigataensis
KEGG pathway anj01212
Organism: Aminobacter niigataensis (Prokaryotes > Bacteria > Alphaproteobacteria > Aminobacter)
Genes are placed on KEGG's reference pathway by orthology. The organism may not use every step.
Class: Pathway map

[Fatty acid biosynthesis, elongation (module M00083, complete in this genome)]
(1) Acetyl-[acyl-carrier protein] + Malonyl-[acyl-carrier protein] => Acetoacetyl-[acp]. Acetyl-[acyl-carrier protein] + Malonyl-[acyl-carrier protein] <=> Acetoacetyl-[acp] + CO2 + Acyl-carrier protein (R04355, EC 2.3.1.179, 2.3.1.41). Catalysed by 3-oxoacyl-[acyl-carrier-protein] synthase I: fabB (AMD1_0014), AMD1_3436; 3-oxoacyl-[acyl-carrier-protein] synthase II: fabF (AMD1_2965), fabF (AMD1_2966), fabF (AMD1_4229).
(2) Acetoacetyl-[acp] => (3R)-3-Hydroxybutanoyl-[acyl-carrier protein]. (3R)-3-Hydroxybutanoyl-[acyl-carrier protein] + NADP+ <=> Acetoacetyl-[acp] + NADPH + H+ (R04533, EC 1.1.1.100). Catalysed by 3-oxoacyl-[acyl-carrier protein] reductase: fabG (AMD1_3218), fabG (AMD1_4231), tsaC (AMD1_4694).
(3) (3R)-3-Hydroxybutanoyl-[acyl-carrier protein] => But-2-enoyl-[acyl-carrier protein]. (3R)-3-Hydroxybutanoyl-[acyl-carrier protein] <=> But-2-enoyl-[acyl-carrier protein] + H2O (R04428, EC 4.2.1.59). Catalysed by 3-hydroxyacyl-[acyl-carrier protein] dehydratase / trans-2-decenoyl-[acyl-carrier protein] isomerase: fabA (AMD1_0013); 3-hydroxyacyl-[acyl-carrier-protein] dehydratase: fabZ (AMD1_3291).
(4) But-2-enoyl-[acyl-carrier protein] => Butyryl-[acp]. Butyryl-[acp] + NAD+ <=> But-2-enoyl-[acyl-carrier protein] + NADH + H+ (R04429, EC 1.3.1.9). Catalysed by enoyl-[acyl-carrier protein] reductase I: fabI (AMD1_0015), fabI (AMD1_4550). Alternatively: Butyryl-[acp] + NADP+ <=> But-2-enoyl-[acyl-carrier protein] + NADPH + H+ (R04430, EC 1.3.1.10). Catalysed by enoyl-[acyl-carrier protein] reductase I: fabI.
(5) Butyryl-[acp] + Malonyl-[acyl-carrier protein] => 3-Oxohexanoyl-[acp]. Butyryl-[acp] + Malonyl-[acyl-carrier protein] <=> 3-Oxohexanoyl-[acp] + CO2 + Acyl-carrier protein (R04952, EC 2.3.1.179, 2.3.1.41). Catalysed by 3-oxoacyl-[acyl-carrier-protein] synthase I: fabB, AMD1_3436; 3-oxoacyl-[acyl-carrier-protein] synthase II: fabF.
(6) 3-Oxohexanoyl-[acp] => (3R)-3-Hydroxyhexanoyl-[acyl-carrier protein]. (3R)-3-Hydroxyhexanoyl-[acyl-carrier protein] + NADP+ <=> 3-Oxohexanoyl-[acp] + NADPH + H+ (R04953, EC 1.1.1.100). Catalysed by 3-oxoacyl-[acyl-carrier protein] reductase: fabG, tsaC.
(7) (3R)-3-Hydroxyhexanoyl-[acyl-carrier protein] => trans-Hex-2-enoyl-[acp]. (3R)-3-Hydroxyhexanoyl-[acyl-carrier protein] <=> trans-Hex-2-enoyl-[acp] + H2O (R04954, EC 4.2.1.59). Catalysed by 3-hydroxyacyl-[acyl-carrier protein] dehydratase / trans-2-decenoyl-[acyl-carrier protein] isomerase: fabA; 3-hydroxyacyl-[acyl-carrier-protein] dehydratase: fabZ.
(8) trans-Hex-2-enoyl-[acp] => Hexanoyl-[acp]. Hexanoyl-[acp] + NAD+ <=> trans-Hex-2-enoyl-[acp] + NADH + H+ (R04955, EC 1.3.1.9). Catalysed by enoyl-[acyl-carrier protein] reductase I: fabI. Alternatively: Hexanoyl-[acp] + NADP+ <=> trans-Hex-2-enoyl-[acp] + NADPH + H+ (R04956, EC 1.3.1.10). Catalysed by enoyl-[acyl-carrier protein] reductase I: fabI.
(9) Hexanoyl-[acp] + Malonyl-[acyl-carrier protein] => 3-Oxooctanoyl-[acp]. Hexanoyl-[acp] + Malonyl-[acyl-carrier protein] <=> 3-Oxooctanoyl-[acp] + CO2 + Acyl-carrier protein (R04957, EC 2.3.1.179, 2.3.1.41). Catalysed by 3-oxoacyl-[acyl-carrier-protein] synthase I: fabB, AMD1_3436; 3-oxoacyl-[acyl-carrier-protein] synthase II: fabF.
(10) 3-Oxooctanoyl-[acp] => (3R)-3-Hydroxyoctanoyl-[acyl-carrier protein]. (3R)-3-Hydroxyoctanoyl-[acyl-carrier protein] + NADP+ <=> 3-Oxooctanoyl-[acp] + NADPH + H+ (R04536, EC 1.1.1.100). Catalysed by 3-oxoacyl-[acyl-carrier protein] reductase: fabG, tsaC.
(11) (3R)-3-Hydroxyoctanoyl-[acyl-carrier protein] => trans-Oct-2-enoyl-[acp]. (3R)-3-Hydroxyoctanoyl-[acyl-carrier protein] <=> trans-Oct-2-enoyl-[acp] + H2O (R04537, EC 4.2.1.59). Catalysed by 3-hydroxyacyl-[acyl-carrier protein] dehydratase / trans-2-decenoyl-[acyl-carrier protein] isomerase: fabA; 3-hydroxyacyl-[acyl-carrier-protein] dehydratase: fabZ.
(12) trans-Oct-2-enoyl-[acp] => Octanoyl-[acp]. Octanoyl-[acp] + NAD+ <=> trans-Oct-2-enoyl-[acp] + NADH + H+ (R04958, EC 1.3.1.9). Catalysed by enoyl-[acyl-carrier protein] reductase I: fabI. Alternatively: Octanoyl-[acp] + NADP+ <=> trans-Oct-2-enoyl-[acp] + NADPH + H+ (R04959, EC 1.3.1.10). Catalysed by enoyl-[acyl-carrier protein] reductase I: fabI.
(13) Octanoyl-[acp] + Malonyl-[acyl-carrier protein] => 3-Oxodecanoyl-[acp]. Octanoyl-[acp] + Malonyl-[acyl-carrier protein] <=> 3-Oxodecanoyl-[acp] + CO2 + Acyl-carrier protein (R04960, EC 2.3.1.179, 2.3.1.41). Catalysed by 3-oxoacyl-[acyl-carrier-protein] synthase I: fabB, AMD1_3436; 3-oxoacyl-[acyl-carrier-protein] synthase II: fabF.
(14) 3-Oxodecanoyl-[acp] => (3R)-3-Hydroxydecanoyl-[acyl-carrier protein]. (3R)-3-Hydroxydecanoyl-[acyl-carrier protein] + NADP+ <=> 3-Oxodecanoyl-[acp] + NADPH (R04534, EC 1.1.1.100). Catalysed by 3-oxoacyl-[acyl-carrier protein] reductase: fabG, tsaC.
(15) (3R)-3-Hydroxydecanoyl-[acyl-carrier protein] => trans-Dec-2-enoyl-[acp]. (3R)-3-Hydroxydecanoyl-[acyl-carrier protein] <=> trans-Dec-2-enoyl-[acp] + H2O (R04535, EC 4.2.1.59). Catalysed by 3-hydroxyacyl-[acyl-carrier protein] dehydratase / trans-2-decenoyl-[acyl-carrier protein] isomerase: fabA; 3-hydroxyacyl-[acyl-carrier-protein] dehydratase: fabZ.
(16) trans-Dec-2-enoyl-[acp] => Decanoyl-[acp]. Decanoyl-[acp] + NAD+ <=> trans-Dec-2-enoyl-[acp] + NADH + H+ (R04961, EC 1.3.1.9). Catalysed by enoyl-[acyl-carrier protein] reductase I: fabI. Alternatively: Decanoyl-[acp] + NADP+ <=> trans-Dec-2-enoyl-[acp] + NADPH + H+ (R04962, EC 1.3.1.10). Catalysed by enoyl-[acyl-carrier protein] reductase I: fabI.
(17) Decanoyl-[acp] + Malonyl-[acyl-carrier protein] => 3-Oxododecanoyl-[acp]. Decanoyl-[acp] + Malonyl-[acyl-carrier protein] <=> 3-Oxododecanoyl-[acp] + CO2 + Acyl-carrier protein (R04963, EC 2.3.1.179, 2.3.1.41). Catalysed by 3-oxoacyl-[acyl-carrier-protein] synthase I: fabB, AMD1_3436; 3-oxoacyl-[acyl-carrier-protein] synthase II: fabF.
(18) 3-Oxododecanoyl-[acp] => (3R)-3-Hydroxydodecanoyl-[acyl-carrier protein]. (3R)-3-Hydroxydodecanoyl-[acyl-carrier protein] + NADP+ <=> 3-Oxododecanoyl-[acp] + NADPH + H+ (R04964, EC 1.1.1.100). Catalysed by 3-oxoacyl-[acyl-carrier protein] reductase: fabG, tsaC.
(19) (3R)-3-Hydroxydodecanoyl-[acyl-carrier protein] => trans-Dodec-2-enoyl-[acp]. (3R)-3-Hydroxydodecanoyl-[acyl-carrier protein] <=> trans-Dodec-2-enoyl-[acp] + H2O (R04965, EC 4.2.1.59). Catalysed by 3-hydroxyacyl-[acyl-carrier protein] dehydratase / trans-2-decenoyl-[acyl-carrier protein] isomerase: fabA; 3-hydroxyacyl-[acyl-carrier-protein] dehydratase: fabZ.
(20) trans-Dodec-2-enoyl-[acp] => Dodecanoyl-[acyl-carrier protein]. Dodecanoyl-[acyl-carrier protein] + NAD+ <=> trans-Dodec-2-enoyl-[acp] + NADH + H+ (R04724, EC 1.3.1.9). Catalysed by enoyl-[acyl-carrier protein] reductase I: fabI. Alternatively: Dodecanoyl-[acyl-carrier protein] + NADP+ <=> trans-Dodec-2-enoyl-[acp] + NADPH + H+ (R04725, EC 1.3.1.10). Catalysed by enoyl-[acyl-carrier protein] reductase I: fabI.
(21) Dodecanoyl-[acyl-carrier protein] + Malonyl-[acyl-carrier protein] => 3-Oxotetradecanoyl-[acp]. Dodecanoyl-[acyl-carrier protein] + Malonyl-[acyl-carrier protein] <=> 3-Oxotetradecanoyl-[acp] + CO2 + Acyl-carrier protein (R04726, EC 2.3.1.179, 2.3.1.41). Catalysed by 3-oxoacyl-[acyl-carrier-protein] synthase I: fabB, AMD1_3436; 3-oxoacyl-[acyl-carrier-protein] synthase II: fabF.
(22) 3-Oxotetradecanoyl-[acp] => (3R)-3-Hydroxytetradecanoyl-[acyl-carrier protein]. (3R)-3-Hydroxytetradecanoyl-[acyl-carrier protein] + NADP+ <=> 3-Oxotetradecanoyl-[acp] + NADPH + H+ (R04566, EC 1.1.1.100). Catalysed by 3-oxoacyl-[acyl-carrier protein] reductase: fabG, tsaC.
(23) (3R)-3-Hydroxytetradecanoyl-[acyl-carrier protein] => trans-Tetradec-2-enoyl-[acp]. (3R)-3-Hydroxytetradecanoyl-[acyl-carrier protein] <=> trans-Tetradec-2-enoyl-[acp] + H2O (R04568, EC 4.2.1.59). Catalysed by 3-hydroxyacyl-[acyl-carrier protein] dehydratase / trans-2-decenoyl-[acyl-carrier protein] isomerase: fabA; 3-hydroxyacyl-[acyl-carrier-protein] dehydratase: fabZ.
(24) trans-Tetradec-2-enoyl-[acp] => Tetradecanoyl-[acp]. Tetradecanoyl-[acp] + NAD+ <=> trans-Tetradec-2-enoyl-[acp] + NADH + H+ (R04966, EC 1.3.1.9). Catalysed by enoyl-[acyl-carrier protein] reductase I: fabI. Alternatively: Tetradecanoyl-[acp] + NADP+ <=> trans-Tetradec-2-enoyl-[acp] + NADPH + H+ (R04967, EC 1.3.1.10). Catalysed by enoyl-[acyl-carrier protein] reductase I: fabI.
(25) Tetradecanoyl-[acp] + Malonyl-[acyl-carrier protein] => 3-Oxohexadecanoyl-[acp]. Tetradecanoyl-[acp] + Malonyl-[acyl-carrier protein] <=> 3-Oxohexadecanoyl-[acp] + CO2 + Acyl-carrier protein (R04968, EC 2.3.1.179, 2.3.1.41). Catalysed by 3-oxoacyl-[acyl-carrier-protein] synthase I: fabB, AMD1_3436; 3-oxoacyl-[acyl-carrier-protein] synthase II: fabF.
(26) 3-Oxohexadecanoyl-[acp] => (3R)-3-Hydroxypalmitoyl-[acyl-carrier protein]. (3R)-3-Hydroxypalmitoyl-[acyl-carrier protein] + NADP+ <=> 3-Oxohexadecanoyl-[acp] + NADPH + H+ (R04543, EC 1.1.1.100). Catalysed by 3-oxoacyl-[acyl-carrier protein] reductase: fabG, tsaC.
(27) (3R)-3-Hydroxypalmitoyl-[acyl-carrier protein] => trans-Hexadec-2-enoyl-[acp]. (3R)-3-Hydroxypalmitoyl-[acyl-carrier protein] <=> trans-Hexadec-2-enoyl-[acp] + H2O (R04544, EC 4.2.1.59). Catalysed by 3-hydroxyacyl-[acyl-carrier protein] dehydratase / trans-2-decenoyl-[acyl-carrier protein] isomerase: fabA; 3-hydroxyacyl-[acyl-carrier-protein] dehydratase: fabZ.
(28) trans-Hexadec-2-enoyl-[acp] => Hexadecanoyl-[acp]. Hexadecanoyl-[acp] + NAD+ <=> trans-Hexadec-2-enoyl-[acp] + NADH + H+ (R04969, EC 1.3.1.9). Catalysed by enoyl-[acyl-carrier protein] reductase I: fabI. Alternatively: Hexadecanoyl-[acp] + NADP+ <=> trans-Hexadec-2-enoyl-[acp] + NADPH + H+ (R04970, EC 1.3.1.10). Catalysed by enoyl-[acyl-carrier protein] reductase I: fabI.

[Fatty acid biosynthesis, initiation (module M00082, complete in this genome)]
(1) Acetyl-CoA => Malonyl-CoA. ATP + Acetyl-CoA + HCO3- <=> ADP + Orthophosphate + Malonyl-CoA (R00742, EC 6.4.1.2). Catalysed by acetyl-CoA carboxylase, biotin carboxylase subunit: accC (AMD1_3783); acetyl-CoA carboxylase carboxyl transferase subunit alpha: accA (AMD1_1685); acetyl-CoA carboxylase carboxyl transferase subunit beta: accD (AMD1_0784); acetyl-CoA carboxylase biotin carboxyl carrier protein: accB (AMD1_3782).
(2) Malonyl-CoA => Malonyl-[acyl-carrier protein]. Malonyl-CoA + Acyl-carrier protein <=> CoA + Malonyl-[acyl-carrier protein] (R01626, EC 2.3.1.39). Catalysed by [acyl-carrier-protein] S-malonyltransferase: fabD (AMD1_4232).
(3) From the substrate of step 1: Acetyl-CoA => Acetyl-[acyl-carrier protein]. Reaction R01624. No gene is listed for this step.
(4) Acetyl-[acyl-carrier protein] + Malonyl-[acyl-carrier protein] => Acetoacetyl-[acp]. Reaction R04355 (fabB, AMD1_3436, fabF), as in step 1 of module M00083.
  Alternative to steps 3-4: Acetyl-CoA + Malonyl-[acyl-carrier protein] => Acetoacetyl-[acp]. Acetyl-CoA + Malonyl-[acyl-carrier protein] <=> Acetoacetyl-[acp] + CoA + CO2 (R10707, EC 2.3.1.180). Catalysed by 3-oxoacyl-[acyl-carrier-protein] synthase III: fabH (AMD1_3911), fabH (AMD1_3967).

[beta-Oxidation (module M00087, partly present)]
(1) Palmitoyl-CoA => trans-Hexadec-2-enoyl-CoA. Palmitoyl-CoA + FAD <=> trans-Hexadec-2-enoyl-CoA + FADH2 (R01279, EC 1.3.8.7, 1.3.8.8). Catalysed by acyl-CoA dehydrogenase: bbsG (AMD1_1828), AMD1_1890; long-chain-acyl-CoA dehydrogenase: mmgC (AMD1_4941).
(2) trans-Hexadec-2-enoyl-CoA <=> (S)-3-Hydroxyhexadecanoyl-CoA. (S)-3-Hydroxyhexadecanoyl-CoA <=> trans-Hexadec-2-enoyl-CoA + H2O (R04738, EC 4.2.1.17). Catalysed by enoyl-CoA hydratase: fadB (AMD1_5159); 3-hydroxyacyl-CoA dehydrogenase / enoyl-CoA hydratase / 3-hydroxybutyryl-CoA epimerase: AMD1_4939.
(3) (S)-3-Hydroxyhexadecanoyl-CoA <=> 3-Oxopalmitoyl-CoA. (S)-3-Hydroxyhexadecanoyl-CoA + NAD+ <=> 3-Oxopalmitoyl-CoA + NADH + H+ (R04737, EC 1.1.1.35). Catalysed by 3-hydroxyacyl-CoA dehydrogenase / enoyl-CoA hydratase / 3-hydroxybutyryl-CoA epimerase: AMD1_4939; 3-hydroxyacyl-CoA dehydrogenase: fadB (AMD1_PA0162).
(4) 3-Oxopalmitoyl-CoA <=> Tetradecanoyl-CoA + Acetyl-CoA. Reaction R03991. No gene is listed for this step.
(5) Tetradecanoyl-CoA => trans-Tetradec-2-enoyl-CoA. Tetradecanoyl-CoA + FAD <=> trans-Tetradec-2-enoyl-CoA + FADH2 (R03990, EC 1.3.8.7, 1.3.8.8). Catalysed by acyl-CoA dehydrogenase: bbsG, AMD1_1890; long-chain-acyl-CoA dehydrogenase: mmgC.
(6) trans-Tetradec-2-enoyl-CoA <=> (S)-3-Hydroxytetradecanoyl-CoA. (S)-3-Hydroxytetradecanoyl-CoA <=> trans-Tetradec-2-enoyl-CoA + H2O (R04740, EC 4.2.1.17). Catalysed by enoyl-CoA hydratase: fadB; 3-hydroxyacyl-CoA dehydrogenase / enoyl-CoA hydratase / 3-hydroxybutyryl-CoA epimerase: AMD1_4939.
(7) (S)-3-Hydroxytetradecanoyl-CoA <=> 3-Oxotetradecanoyl-CoA. (S)-3-Hydroxytetradecanoyl-CoA + NAD+ <=> 3-Oxotetradecanoyl-CoA + NADH (R04739, EC 1.1.1.35). Catalysed by 3-hydroxyacyl-CoA dehydrogenase / enoyl-CoA hydratase / 3-hydroxybutyryl-CoA epimerase: AMD1_4939; 3-hydroxyacyl-CoA dehydrogenase: fadB.
(8) 3-Oxotetradecanoyl-CoA <=> Lauroyl-CoA + Acetyl-CoA. Reaction R03858. No gene is listed for this step.
(9) Lauroyl-CoA => 2-trans-Dodecenoyl-CoA. Lauroyl-CoA + FAD <=> 2-trans-Dodecenoyl-CoA + FADH2 (R03857, EC 1.3.8.7, 1.3.8.8). Catalysed by acyl-CoA dehydrogenase: bbsG, AMD1_1890; long-chain-acyl-CoA dehydrogenase: mmgC.
(10) 2-trans-Dodecenoyl-CoA <=> (S)-3-Hydroxydodecanoyl-CoA. (S)-3-Hydroxydodecanoyl-CoA <=> 2-trans-Dodecenoyl-CoA + H2O (R04170, EC 4.2.1.17). Catalysed by enoyl-CoA hydratase: fadB; 3-hydroxyacyl-CoA dehydrogenase / enoyl-CoA hydratase / 3-hydroxybutyryl-CoA epimerase: AMD1_4939.
(11) (S)-3-Hydroxydodecanoyl-CoA <=> 3-Oxododecanoyl-CoA. (S)-3-Hydroxydodecanoyl-CoA + NAD+ <=> 3-Oxododecanoyl-CoA + NADH + H+ (R04741, EC 1.1.1.35). Catalysed by 3-hydroxyacyl-CoA dehydrogenase / enoyl-CoA hydratase / 3-hydroxybutyryl-CoA epimerase: AMD1_4939; 3-hydroxyacyl-CoA dehydrogenase: fadB.
(12) 3-Oxododecanoyl-CoA <=> Decanoyl-CoA + Acetyl-CoA. Reaction R04742. No gene is listed for this step.
(13) Decanoyl-CoA => trans-Dec-2-enoyl-CoA. Decanoyl-CoA + FAD <=> trans-Dec-2-enoyl-CoA + FADH2 (R04754, EC 1.3.8.7, 1.3.8.8). Catalysed by acyl-CoA dehydrogenase: bbsG, AMD1_1890; long-chain-acyl-CoA dehydrogenase: mmgC.
(14) trans-Dec-2-enoyl-CoA <=> (S)-Hydroxydecanoyl-CoA. (S)-Hydroxydecanoyl-CoA <=> trans-Dec-2-enoyl-CoA + H2O (R04744, EC 4.2.1.17). Catalysed by enoyl-CoA hydratase: fadB; 3-hydroxyacyl-CoA dehydrogenase / enoyl-CoA hydratase / 3-hydroxybutyryl-CoA epimerase: AMD1_4939.
(15) (S)-Hydroxydecanoyl-CoA <=> 3-Oxodecanoyl-CoA. (S)-Hydroxydecanoyl-CoA + NAD+ <=> 3-Oxodecanoyl-CoA + NADH + H+ (R04743, EC 1.1.1.35). Catalysed by 3-hydroxyacyl-CoA dehydrogenase: fadB.
(16) 3-Oxodecanoyl-CoA <=> Octanoyl-CoA + Acetyl-CoA. Reaction R03778. No gene is listed for this step.
(17) Octanoyl-CoA => trans-Oct-2-enoyl-CoA. Octanoyl-CoA + FAD <=> trans-Oct-2-enoyl-CoA + FADH2 (R03777, EC 1.3.8.7, 1.3.8.8). Catalysed by acyl-CoA dehydrogenase: bbsG, AMD1_1890; long-chain-acyl-CoA dehydrogenase: mmgC.
(18) trans-Oct-2-enoyl-CoA <=> (S)-3-Hydroxyoctanoyl-CoA. (S)-3-Hydroxyoctanoyl-CoA <=> trans-Oct-2-enoyl-CoA + H2O (R04746, EC 4.2.1.17). Catalysed by enoyl-CoA hydratase: fadB; 3-hydroxyacyl-CoA dehydrogenase / enoyl-CoA hydratase / 3-hydroxybutyryl-CoA epimerase: AMD1_4939.
(19) (S)-3-Hydroxyoctanoyl-CoA <=> 3-Oxooctanoyl-CoA. (S)-3-Hydroxyoctanoyl-CoA + NAD+ <=> 3-Oxooctanoyl-CoA + NADH + H+ (R04745, EC 1.1.1.35). Catalysed by 3-hydroxyacyl-CoA dehydrogenase / enoyl-CoA hydratase / 3-hydroxybutyryl-CoA epimerase: AMD1_4939; 3-hydroxyacyl-CoA dehydrogenase: fadB.
(20) 3-Oxooctanoyl-CoA <=> Hexanoyl-CoA + Acetyl-CoA. Reaction R04747. No gene is listed for this step.
(21) Hexanoyl-CoA => trans-Hex-2-enoyl-CoA. Hexanoyl-CoA + FAD <=> trans-Hex-2-enoyl-CoA + FADH2 (R04751, EC 1.3.8.7, 1.3.8.8). Catalysed by acyl-CoA dehydrogenase: bbsG, AMD1_1890; long-chain-acyl-CoA dehydrogenase: mmgC.
(22) trans-Hex-2-enoyl-CoA <=> (S)-Hydroxyhexanoyl-CoA. (S)-Hydroxyhexanoyl-CoA <=> trans-Hex-2-enoyl-CoA + H2O (R04749, EC 4.2.1.17). Catalysed by enoyl-CoA hydratase: fadB; 3-hydroxyacyl-CoA dehydrogenase / enoyl-CoA hydratase / 3-hydroxybutyryl-CoA epimerase: AMD1_4939.
(23) (S)-Hydroxyhexanoyl-CoA <=> 3-Oxohexanoyl-CoA. (S)-Hydroxyhexanoyl-CoA + NAD+ <=> 3-Oxohexanoyl-CoA + NADH + H+ (R04748, EC 1.1.1.35). Catalysed by 3-hydroxyacyl-CoA dehydrogenase / enoyl-CoA hydratase / 3-hydroxybutyryl-CoA epimerase: AMD1_4939; 3-hydroxyacyl-CoA dehydrogenase: fadB.
(24) 3-Oxohexanoyl-CoA <=> Butanoyl-CoA + Acetyl-CoA. Acetyl-CoA + Butanoyl-CoA <=> CoA + 3-Oxohexanoyl-CoA (R01177, EC 2.3.1.9). Catalysed by acetyl-CoA C-acetyltransferase: atoB (AMD1_1355), AMD1_4429, AMD1_4940.
(25) Butanoyl-CoA <=> Crotonoyl-CoA. Butanoyl-CoA + FAD <=> FADH2 + Crotonoyl-CoA (R01175, EC 1.3.8.7). Catalysed by acyl-CoA dehydrogenase: bbsG, AMD1_1890.
(26) Crotonoyl-CoA <=> (S)-3-Hydroxybutanoyl-CoA. (S)-3-Hydroxybutanoyl-CoA <=> Crotonoyl-CoA + H2O (R03026, EC 4.2.1.17). Catalysed by enoyl-CoA hydratase: fadB; 3-hydroxyacyl-CoA dehydrogenase / enoyl-CoA hydratase / 3-hydroxybutyryl-CoA epimerase: AMD1_4939.
(27) (S)-3-Hydroxybutanoyl-CoA <=> Acetoacetyl-CoA. (S)-3-Hydroxybutanoyl-CoA + NAD+ <=> Acetoacetyl-CoA + NADH + H+ (R01975, EC 1.1.1.35). Catalysed by 3-hydroxyacyl-CoA dehydrogenase / enoyl-CoA hydratase / 3-hydroxybutyryl-CoA epimerase: AMD1_4939; 3-hydroxyacyl-CoA dehydrogenase: fadB.
(28) Acetoacetyl-CoA <=> Acetyl-CoA. 2 Acetyl-CoA <=> CoA + Acetoacetyl-CoA (R00238, EC 2.3.1.9). Catalysed by acetyl-CoA C-acetyltransferase: atoB, AMD1_4429, AMD1_4940.

[Further reactions]
  Hexadecanoic acid => Palmitoyl-CoA. ATP + Hexadecanoic acid + CoA <=> AMP + Palmitoyl-CoA + Diphosphate (R01280, EC 6.2.1.3). Catalysed by long-chain-fatty-acid---CoA ligase: AMD1_0513, AMD1_5024.
  Hexadecanoyl-[acp] => 3-Oxostearoyl-[acp]. Hexadecanoyl-[acp] + Malonyl-[acyl-carrier protein] <=> 3-Oxostearoyl-[acp] + Acyl-carrier protein + CO2 (R07762, EC 2.3.1.179, 2.3.1.41). Catalysed by 3-oxoacyl-[acyl-carrier-protein] synthase I: fabB, AMD1_3436; 3-oxoacyl-[acyl-carrier-protein] synthase II: fabF.
  3-Oxostearoyl-[acp] => (3R)-3-Hydroxyoctadecanoyl-[acyl-carrier protein]. 3-Oxostearoyl-[acp] + NADPH + H+ <=> (3R)-3-Hydroxyoctadecanoyl-[acyl-carrier protein] + NADP+ (R07763, EC 1.1.1.100). Catalysed by 3-oxoacyl-[acyl-carrier protein] reductase: fabG, tsaC.
  (3R)-3-Hydroxyoctadecanoyl-[acyl-carrier protein] => (2E)-Octadecenoyl-[acp]. (3R)-3-Hydroxyoctadecanoyl-[acyl-carrier protein] <=> (2E)-Octadecenoyl-[acp] + H2O (R07764, EC 2.3.1.-, 4.2.1.-). Catalysed by 3-hydroxyacyl-[acyl-carrier-protein] dehydratase: fabZ.
  (2E)-Octadecenoyl-[acp] => Octadecanoyl-[acyl-carrier protein]. (2E)-Octadecenoyl-[acp] + NADH + H+ <=> Octadecanoyl-[acyl-carrier protein] + NAD+ (R07765, EC 1.3.1.9). Catalysed by enoyl-[acyl-carrier protein] reductase I: fabI.

[Modules complete in this genome]
  beta-Oxidation, acyl-CoA synthesis (M00086)
  Fatty acid biosynthesis, initiation (M00082)
  Fatty acid biosynthesis, elongation (M00083)
